Pathway: Cationic antimicrobial peptide (CAMP) resistance - Rhodopseudomonas sp. P2A-2r
KEGG pathway rhor01503
Organism: Rhodopseudomonas sp. P2A-2r (Prokaryotes > Bacteria > Alphaproteobacteria > Rhodopseudomonas)
Genes are placed on KEGG's reference pathway by orthology. The organism may not use every step.
Only part of this genome's gene assignments is listed here.
Class: Human Diseases > Drug resistance: antimicrobial

Interactions and regulation (reference wiring, genes placed by orthology):
- Key: -> activation, -| inhibition, => induced expression, =| repressed expression, --- binding, -+- dissociation, ..> indirect effect, -/- lost interaction, ... state change.
- lpxA -> KDO2-lipid A

Genes:
- lpxA (ONR75_19710): (GenBank) acyl-ACP--UDP-N-acetylglucosamine O-acyltransferase [K00677; EC 2.3.1.129]
- ONR75_16760: N-acetylmuramoyl-L-alanine amidase [K01448; EC 3.5.1.28]
- ONR75_27030: efflux RND transporter periplasmic adaptor subunit [K03585]
- ONR75_21830: Do family serine endopeptidase [K04771; EC 3.4.21.107]
- ONR75_24410: Do family serine endopeptidase [K04771; EC 3.4.21.107]
- ONR75_28055: L,D-transpeptidase family protein [K19236]
